# Starch and sucrose metabolism - Thermotoga maritima Tma100
KEGG pathway tmq00500
Organism: Thermotoga maritima Tma100 (Prokaryotes > Bacteria > Thermotogota > Thermotoga)
Derived from the reference map by orthology, which does not show that the pathway is active here.
Class: Metabolism > Carbohydrate metabolism

Glycogen biosynthesis, glucose-1P => glycogen/starch (module M00854, complete in this genome)
1. D-Glucose 1-phosphate => UDP-glucose. Reaction R00289. No gene is listed for this step.
2. UDP-glucose => Amylose. Reaction R00292. No gene is listed for this step.
3. From the substrate of step 1: D-Glucose 1-phosphate => ADP-glucose. ATP + D-Glucose 1-phosphate <=> Diphosphate + ADP-glucose (R00948, EC 2.7.7.27). Catalysed by glucose-1-phosphate adenylyltransferase: THMB_0246, THMB_0247.
4. ADP-glucose => Amylose. ADP-glucose + Amylose <=> ADP + Amylose (R02421, EC 2.4.1.21). Catalysed by starch synthase: THMB_0917.
5. Amylose <=> Starch (R02110, EC 2.4.1.18). Catalysed by 1,4-alpha-glucan branching enzyme: THMB_1468.

Further reactions
Starch => D-Glucose 1-phosphate. Starch + Orthophosphate <=> Amylose + D-Glucose 1-phosphate (R02111, EC 2.4.1.1). Catalysed by glycogen phosphorylase: THMB_1193; 4-alpha-glucanotransferase: THMB_0372; pullulanase: THMB_1888.
D-Glucose => D-Glucose 6-phosphate. ATP + D-Glucose <=> ADP + D-Glucose 6-phosphate (R00299, EC 2.7.1.2). Catalysed by glucokinase: THMB_1501.
D-Glucose + ADP-glucose => alpha,alpha-Trehalose. ADP-glucose + D-Glucose <=> alpha,alpha-Trehalose + ADP (R08946, EC 2.4.1.245). Catalysed by trehalose synthase: THMB_0397.
D-Glucose + UDP-glucose => alpha,alpha-Trehalose. UDP-glucose + D-Glucose <=> alpha,alpha-Trehalose + UDP (R11306, EC 2.4.1.245). Catalysed by trehalose synthase: THMB_0397.
D-Glucose 6-phosphate <=> D-Fructose 6-phosphate (R00771, EC 5.3.1.9). Catalysed by glucose-6-phosphate isomerase: THMB_1412.
Cellobiose => D-Glucose. Cellobiose + H2O <=> 2 D-Glucose (R00306, EC 3.2.1.21). Catalysed by beta-glucosidase: THMB_0021; beta-glucosidase: THMB_1897.
Cellobiose => D-Glucose 1-phosphate + D-Glucose. Cellobiose + Orthophosphate <=> D-Glucose 1-phosphate + D-Glucose (R00952, EC 2.4.1.20). Catalysed by cellobiose phosphorylase: THMB_1898.
6-Phospho-beta-D-glucosyl-(1,4)-D-glucose => D-Glucose 6-phosphate + D-Glucose. 6-Phospho-beta-D-glucosyl-(1,4)-D-glucose + H2O <=> D-Glucose + D-Glucose 6-phosphate (R00839, EC 3.2.1.86). Catalysed by 6-phospho-beta-glucosidase: THMB_1306.
Cellulose => Cellodextrin. Cellulose + H2O <=> Cellulose + Cellodextrin (R11307, EC 3.2.1.4). Catalysed by endoglucanase: THMB_1070, THMB_1558, THMB_1793, THMB_1794.
Cellodextrin => Cellobiose + D-Glucose. Cellodextrin + (n-2) H2O <=> (n-2) D-Glucose + Cellobiose (R02887, EC 3.2.1.21). Catalysed by beta-glucosidase: THMB_0021; beta-glucosidase: THMB_1897.
Cellodextrin <=> Cellobiose (R11308, EC 3.2.1.4). Catalysed by endoglucanase: THMB_1070, THMB_1558, THMB_1793, THMB_1794.
Starch <=> Dextrin + Maltose (R02112, EC 3.2.1.1, 3.2.1.133). Catalysed by alpha-amylase: THMB_1691, THMB_1883; cyclomaltodextrinase / maltogenic alpha-amylase / neopullulanase: THMB_1879.
Maltose => D-Glucose + Amylose. Amylose + n D-Glucose <=> n Maltose (R05196, EC 2.4.1.25). Catalysed by 4-alpha-glucanotransferase: THMB_0372.
Cyclomaltodextrin => Maltodextrin. Cyclomaltodextrin + H2O <=> Maltodextrin (R03122, EC 3.2.1.54). Catalysed by cyclomaltodextrinase / maltogenic alpha-amylase / neopullulanase: THMB_1879.
Maltodextrin => Maltose. Maltodextrin + H2O <=> Maltose (R11262, EC 3.2.1.1, 3.2.1.133). Catalysed by alpha-amylase: THMB_1691, THMB_1883; cyclomaltodextrinase / maltogenic alpha-amylase / neopullulanase: THMB_1879.
Sucrose => D-Glucose + D-Fructose. Sucrose + H2O <=> D-Fructose + D-Glucose (R00801, EC 3.2.1.26). Catalysed by beta-fructofuranosidase: THMB_1443.
D-Fructose => D-Fructose 6-phosphate. ATP + D-Fructose <=> ADP + D-Fructose 6-phosphate (R00760, EC 2.7.1.4). Catalysed by fructokinase: THMB_0303.
Sucrose 6-phosphate => D-Fructose + D-Glucose 6-phosphate. Sucrose 6-phosphate + H2O <=> D-Fructose + D-Glucose 6-phosphate (R03921, EC 3.2.1.26). Catalysed by beta-fructofuranosidase: THMB_1443.
beta-D-Glucoside => D-Glucose. beta-D-Glucoside + H2O <=> D-Glucose + ROH (R03527, EC 3.2.1.21). Catalysed by beta-glucosidase: THMB_0021; beta-glucosidase: THMB_1897.

Compounds on the reference map, across all species
UDP-glucose; D-Glucose; D-Fructose 6-phosphate; Sucrose; D-Glucose 6-phosphate; D-Fructose; D-Glucose 1-phosphate; Cellobiose; Maltose; Isomaltose; Starch; Dextran; GDP-glucose; ADP-glucose; CDP-glucose; beta-D-Glucose 1-phosphate; alpha,alpha'-Trehalose 6-phosphate; Amylose; Dextrin; Cellulose; beta-D-Glucoside; 1,3-beta-D-Glucan; Cyclomaltodextrin; alpha,alpha-Trehalose; alpha-D-Glucose 1,6-bisphosphate; Levanbiose; Cellodextrin; Maltodextrin; Sucrose 6'-phosphate; Maltose 6'-phosphate; (2,1-beta-D-Fructosyl)n; 6-Phospho-beta-D-glucosyl-(1,4)-D-glucose; 3-Ketosucrose; Levan; 1-alpha-D-[(1->4)-alpha-D-Glucosyl](n-1)-alpha-D-glucopyranoside; Sucrose 6-phosphate; alpha-Maltose 1-phosphate

Modules complete in this genome
Glycogen biosynthesis, glucose-1P => glycogen/starch (M00854)

Related pathways
Glycolysis / Gluconeogenesis; Mycolic acid biosynthesis; Amino sugar and nucleotide sugar metabolism
